One subsystem of AGORA 1.03 Roseburia inulinivorans DSM 16841, a genome-scale metabolic model of Roseburia inulinivorans DSM 16841: 15 reactions and 20 genes.

reaction | equation | compartment | EC | gene rule | PMID
acetylornithine transaminase | N(2)-acetyl-L-ornithine + 2-Oxoglutarate <=> 2-acetamido-5-oxopentanoate + L-glutamate(1-) | cytosol | 2.6.1.11 | 622312.4.peg.3516 or 622312.4.peg.3517 | -
glutamate 5-kinase | ATP + L-glutamate(1-) => ADP + L-Glutamate 5-phosphate | cytosol | 2.7.2.11 | 622312.4.peg.463 | -
Glutamate-5-semialdehyde dehydrogenase, reversible | L-Glutamate 5-phosphate + H+ + NADPH <=> L-Glutamate 5-semialdehyde + NADP+ + phosphate | cytosol | - | 622312.4.peg.466 | -
ornithine transacetylase | N(2)-acetyl-L-ornithine + L-glutamate(1-) <=> N-acetyl-L-glutamate(2-) + Ornithine | cytosol | 2.3.1.35 | 622312.4.peg.1788 or 622312.4.peg.3514 | -
acetylglutamate kinase | N-acetyl-L-glutamate(2-) + ATP => N-acetyl-L-gamma-glutamyl phosphate(3-) + ADP | cytosol | 2.7.2.8 | 622312.4.peg.3515 | -
arginine decarboxylase | L-argininium(1+) + H+ => agmatinium(2+) + CO2 | cytosol | 4.1.1.19 | 622312.4.peg.2929 or 622312.4.peg.3851 | -
Agmantine deiminase | agmatinium(2+) + H2O => N-Carbamoylputrescine + Ammonium | cytosol | - | 622312.4.peg.2925 | -
N-Carbamoylputrescine amidase | H2O + 2 H+ + N-Carbamoylputrescine => CO2 + Ammonium + Putrescine | cytosol | - | 622312.4.peg.2924 | -
Carbamate kinase | ATP + CO2 + Ammonium => ADP + Carbamoyl phosphate + 2 H+ | cytosol | - | 622312.4.peg.3943 | -
N-acetylornithine carbamoyltransferase | N(2)-acetyl-L-ornithine + Carbamoyl phosphate => N-Acetyl-L-citrulline + phosphate | cytosol | - | 622312.4.peg.706 | -
L-Erythro-4-Hydroxyglutamate:2-Oxoglutarate Aminotransferase | 2-Oxoglutarate + erythro-4-hydroxy-L-glutamate(1-) => 4-hydroxy-2-oxoglutarate(2-) + L-glutamate(1-) | cytosol | 2.6.1.23 | 622312.4.peg.2084 or 622312.4.peg.2159 | -
2-dehydro-3-deoxy-phosphogluconate aldolase | 4-hydroxy-2-oxoglutarate(2-) <=> glyoxylate + pyruvate | cytosol | 4.1.3.16, 4.1.3.42 | 622312.4.peg.308 | -
methylthioadenosine nucleosidase | 5-Methylthioadenosine + H2O => 5-Methylthio-D-ribose + Adenine | cytosol | 3.2.2.16, 3.2.2.9 | (622312.4.peg.1067 and 622312.4.peg.1439) or (622312.4.peg.1067 and 622312.4.peg.1439) or 622312.4.peg.2041 | -
L-ProlineNADP+ 5-oxidoreductase | NADP+ + L-proline <=> 1-Pyrroline-5-carboxylate + 2 H+ + NADPH | cytosol | - | 622312.4.peg.477 | -
L-ProlineNAD+ 5-Oxidoreductase | NAD+ + L-proline => 1-Pyrroline-5-carboxylate + 2 H+ + NADH | cytosol | 1.5.1.2, 1.5.99.8 | 622312.4.peg.477 | -

Subsystem: Arginine and proline metabolism